Path2Models BMID000000141628: Pyrimidine metabolism
Organism: Corynebacterium diphtheriae (strain HC01)
49 reactions and 61 genes.
The model assigns no subsystems; reactions are grouped by the KEGG pathway of their KEGG reaction, so a group may be only a fragment of its pathway. Arrows are two-way because the pipeline did not curate directions.

1. ATP:UMP phosphotransferase, EC 2.7.4.14, 2.7.4.22, 2.7.4.25, 2.7.4.4
   UDP + ADP <=> ATP + UMP(2-)  (intracellular)
   Genes: CDHC01_1450 or CDHC01_1125 or MetaCyc_GHQ6_1157_MONOMER or MetaCyc_GHQ6_1488_MONOMER

2. UMP:diphosphate phospho-alpha-D-ribosyltransferase, EC 2.4.2.9
   uracil + 5-phosphoribosyl diphosphate <=> diphosphate(3-) + UMP(2-)  (intracellular)
   Genes: CDHC01_0581 or CDHC01_1263 or MetaCyc_GHQ6_599_MONOMER

3. Orotidine-5'-phosphate:diphosphate phospho-alpha-D-ribosyl-transferase, EC 2.4.2.10
   orotate + 5-phosphoribosyl diphosphate <=> diphosphate(3-) + orotidine 5'-phosphate(3-)  (intracellular)
   Genes: CDHC01_1990 or MetaCyc_GHQ6_2045_MONOMER

4. orotidine-5'-phosphate carboxy-lyase (UMP-forming), EC 4.1.1.23
   H(+) + orotidine 5'-phosphate(3-) <=> CO(2) + UMP(2-)  (intracellular)
   Genes: CDHC01_1258 or MetaCyc_GHQ6_1292_MONOMER

5. Uridine triphosphate pyrophosphohydrolase, EC 3.1.3.31, 3.1.4.1, 3.6.1.19, 3.6.1.23, 3.6.1.8, 3.6.1.9
   H(+) + diphosphate(3-) + UMP(2-) <=> UTP (3-) + H2O  (intracellular)
   Genes: CDHC01_0823 or CDHC01_1759

6. UTP:RNA uridylyltransferase, EC 2.7.7.48, 2.7.7.52, 2.7.7.6
   diphosphate(3-) + A 3'-phosphopolynucleotide <=> UTP (3-) + A 3'-phosphopolynucleotide  (intracellular)
   Genes: CDHC01_0384 or CDHC01_0385 or CDHC01_0487 or CDHC01_1255

7. polyribonucleotide:phosphate uridylyltransferase, EC 2.7.7.8
   UDP + A 3'-phosphopolynucleotide <=> A 3'-phosphopolynucleotide + phosphate  (intracellular)
   Genes: CDHC01_1412

8. CTP:RNA cytidylyltransferase (DNA-directed), EC 2.7.7.48, 2.7.7.6
   A 3'-phosphopolynucleotide + CTP(3-) <=> diphosphate(3-) + A 3'-phosphopolynucleotide  (intracellular)
   Genes: CDHC01_0384 or CDHC01_0385 or CDHC01_0487 or CDHC01_1255

9. polyribonucleotide:phosphate cytidylyltransferase, EC 2.7.7.8
   CDP + A 3'-phosphopolynucleotide <=> A 3'-phosphopolynucleotide + phosphate  (intracellular)
   Genes: CDHC01_1412

10. Deoxycytidine triphosphate:DNA deoxynucleotidyltransferase (DNA-directed), EC 2.7.7.7
   diphosphate(3-) + DNA <=> dCTP(3-) + DNA  (intracellular)
   Genes: CDHC01_0002 or CDHC01_0214 or CDHC01_0219 or CDHC01_0289 or CDHC01_0986 or CDHC01_1019 or CDHC01_1075 or CDHC01_1510 or CDHC01_1518 or CDHC01_1703

11. 2'-Deoxyuridine 5'-triphosphate:oxydized-thioredoxin 2'-oxidoreductase, EC 1.17.4.2
   thioredoxin + CTP(3-) <=> thioredoxin disulfide + H2O + dCTP(3-)  (intracellular)
   Genes: CDHC01_0406

12. ATP:dCDP phosphotransferase, EC 2.7.4.6
   H(+) + ATP + dCDP <=> dCTP(3-) + ADP  (intracellular)
   Genes: CDHC01_1717 or MetaCyc_GHQ6_1757_MONOMER

13. dCTP aminohydrolase, EC 3.5.4.13, 3.5.4.14
   H(+) + H2O + dCTP(3-) <=> NH4(+) + dUTP(3-)  (intracellular)
   Genes: CDHC01_2044 or MetaCyc_GHQ6_2102_MONOMER

14. 2'-Deoxyuridine 5'-triphosphate:oxydized-thioredoxin 2'-oxidoreductase, EC 1.17.4.2
   thioredoxin disulfide + H2O + dUTP(3-) <=> UTP (3-) + thioredoxin  (intracellular)
   Genes: CDHC01_0406

15. 2'-Deoxyuridine 5'-diphosphate:oxidized-thioredoxin 2'-oxidoreductase, EC 1.17.4.1
   thioredoxin + UDP <=> thioredoxin disulfide + H2O + dUDP  (intracellular)
   Genes: CDHC01_1775 or CDHC01_1778 or CDHC01_1837

16. ATP:dUDP phosphotransferase, EC 2.7.4.6
   H(+) + ATP + dUDP <=> dUTP(3-) + ADP  (intracellular)
   Genes: CDHC01_1717 or MetaCyc_GHQ6_1757_MONOMER

17. dUTP nucleotidohydrolase, EC 3.6.1.19, 3.6.1.23
   H2O + dUTP(3-) <=> H(+) + diphosphate(3-) + dUMP  (intracellular)
   Genes: CDHC01_1344 or CDHC01_0823 or CDHC01_1759 or MetaCyc_GHQ6_1384_MONOMER

18. 5,10-methylenetetrahydrofolate,NADPH:dUMP C-methyltransferase, EC 2.1.1.148
   H(+) + (6R)-5,10-methylenetetrahydrofolate + dUMP + NADPH <=> dTMP + NADP(+) + (6S)-5,6,7,8-tetrahydrofolate  (intracellular)
   Genes: CDHC01_1410 or MetaCyc_GHQ6_1448_MONOMER

19. 5,10-Methylenetetrahydrofolate:dUMP C-methyltransferase, EC 2.1.1.45
   (6R)-5,10-methylenetetrahydrofolate + dUMP <=> dTMP + dihydrofolate(2-)  (intracellular)
   Genes: CDHC01_0738 or MetaCyc_GHQ6_761_MONOMER

20. ATP:dTMP phosphotransferase, EC 2.7.4.12, 2.7.4.9
   dTDP + ADP <=> dTMP + ATP  (intracellular)
   Genes: CDHC01_0631 or MetaCyc_GHQ6_649_MONOMER

21. ATP:thymidine 5'-phosphotransferase, EC 2.7.1.21
   H(+) + dTMP + ADP <=> ATP + thymidine  (intracellular)

22. thymidine:phosphate deoxy-alpha-D-ribosyltransferase, EC 2.4.2.2, 2.4.2.4
   thymidine + phosphate <=> thymine + 2-deoxy-alpha-D-ribose 1-phosphate(2-)  (intracellular)

23. deoxyuridine:orthophosphate 2-deoxy-D-ribosyltransferase, EC 2.4.2.1, 2.4.2.2, 2.4.2.23, 2.4.2.4
   2'-deoxyuridine + phosphate <=> uracil + 2-deoxy-alpha-D-ribose 1-phosphate(2-)  (intracellular)
   Genes: CDHC01_0224

24. Cytosine aminohydrolase, EC 3.5.4.1
   H(+) + H2O + cytosine <=> NH4(+) + uracil  (intracellular)
   Genes: MetaCyc_GHQ6_212_MONOMER

25. CTP aminohydrolase, EC 3.5.4.13
   H(+) + H2O + CTP(3-) <=> UTP (3-) + NH4(+)  (intracellular)
   Genes: CDHC01_2044

26. Cytidine aminohydrolase, EC 3.5.4.5
   H(+) + H2O + cytidine <=> NH4(+) + uridine  (intracellular)

27. ATP:uridine 5'-phosphotransferase, EC 2.7.1.48
   H(+) + ADP + UMP(2-) <=> uridine + ATP  (intracellular)

28. GTP:uridine 5'-phosphotransferase, EC 2.7.1.48
   H(+) + uridine + GTP <=> H(+) + GDP(2-) + UMP(2-)  (intracellular)

29. GTP:cytidine 5'-phosphotransferase, EC 2.7.1.-, 2.7.1.48
   H(+) + cytidine + GTP <=> H(+) + GDP(2-) + CMP  (intracellular)

30. Uridine:phosphate alpha-D-ribosyltransferase, EC 2.4.2.2, 2.4.2.3
   uridine + phosphate <=> uracil + alpha-D-ribose 1-phosphate(2-)  (intracellular)

31. ATP:UDP phosphotransferase, EC 2.7.4.6
   H(+) + UDP + ATP <=> UTP (3-) + ADP  (intracellular)
   Genes: CDHC01_1717 or MetaCyc_GHQ6_1757_MONOMER

32. UTP:L-glutamine amido-ligase (ADP-forming), EC 6.3.4.2
   2 H(+) + CTP(3-) + ADP + L-glutamate + phosphate <=> UTP (3-) + H2O + ATP + L-glutamine zwitterion  (intracellular)

33. hydrogen-carbonate:L-glutamine amido-ligase (ADP-forming, carbamate-phosphorylating), EC 6.3.5.5
   H2O + 2 ATP + L-glutamine zwitterion + bicarbonate <=> 2 H(+) + carbamoyl phosphate(2-) + 2 ADP + L-glutamate + phosphate  (intracellular)
   Genes: CDHC01_1259 or CDHC01_1260 or MetaCyc_GHQ6_1293_MONOMER or MetaCyc_GHQ6_1294_MONOMER

34. carbamoyl-phosphate:L-aspartate carbamoyltransferase, EC 2.1.3.2
   H(+) + N-carbamoyl-L-aspartate(2-) + phosphate <=> carbamoyl phosphate(2-) + L-aspartate(1-)  (intracellular)
   Genes: CDHC01_1262 or MetaCyc_GHQ6_1296_MONOMER

35. NADPH:oxidized-thioredoxin oxidoreductase, EC 1.6.4.5, 1.8.1.9
   H(+) + thioredoxin disulfide + NADPH <=> thioredoxin + NADP(+)  (intracellular)
   Genes: CDHC01_2252 or MetaCyc_GHQ6_2314_MONOMER

36. 2'-Deoxycytidine diphosphate:oxidized-thioredoxin 2'-oxidoreductase, EC 1.17.4.1
   thioredoxin + CDP <=> thioredoxin disulfide + H2O + dCDP  (intracellular)
   Genes: CDHC01_1775 or CDHC01_1778 or CDHC01_1837 or MetaCyc_GHQ6_1821_MONOMER or MetaCyc_GHQ6_1824_MONOMER or MetaCyc_GHQ6_1892_MONOMER

37. ATP:dCMP phosphotransferase, EC 2.7.4.14, 2.7.4.25, 2.7.4.-
   dCDP + ADP <=> dCMP(2-) + ATP  (intracellular)
   Genes: CDHC01_1125 or MetaCyc_GHQ6_1157_MONOMER

38. dCDP nucleotidohydrolase, EC 3.6.1.12, 3.6.1.15, 3.6.1.19, 3.6.1.6, 3.6.1.9
   H2O + dCDP <=> H(+) + dCMP(2-) + phosphate  (intracellular)
   Genes: CDHC01_1125

39. ATP:dUMP phosphotransferase, EC 2.7.4.14, 2.7.4.22, 2.7.4.25, 2.7.4.4, 2.7.4.9, 2.7.4.-
   dUDP + ADP <=> dUMP + ATP  (intracellular)
   Genes: CDHC01_0631

40. deoxythymidine triphosphate:DNA deoxynucleotidyltransferase (DNA-directed), EC 2.7.7.7
   diphosphate(3-) + DNA <=> dTTP(3-) + DNA  (intracellular)
   Genes: CDHC01_0002 or CDHC01_0214 or CDHC01_0219 or CDHC01_0289 or CDHC01_0986 or CDHC01_1019 or CDHC01_1075 or CDHC01_1510 or CDHC01_1518 or CDHC01_1703

41. ATP:dTDP phosphotransferase, EC 2.7.4.6
   H(+) + dTDP + ATP <=> dTTP(3-) + ADP  (intracellular)
   Genes: CDHC01_1717

42. (S)-dihydroorotate:fumarate oxidoreductase, EC 1.3.98.1
   orotate + succinate(2-) <=> (S)-dihydroorotate + fumarate(2-)  (intracellular)
   Genes: CDHC01_1193 or MetaCyc_GHQ6_1226_MONOMER

43. (S)-dihydroorotate amidohydrolase, EC 3.5.2.3
   H2O + (S)-dihydroorotate <=> H(+) + N-carbamoyl-L-aspartate(2-)  (intracellular)
   Genes: CDHC01_1261 or MetaCyc_GHQ6_1295_MONOMER

44. (S)-dihydroorotate:quinone oxidoreductase, EC 1.3.5.2
   orotate + a quinol <=> a quinone + (S)-dihydroorotate  (intracellular)
   Genes: CDHC01_1193

45. (S)-dihydroorotate:NAD+ oxidoreductase, EC 1.3.1.14, 1.3.3.2, 1.3.99.11
   H(+) + NADH(2-) + orotate <=> (S)-dihydroorotate + NAD(+)  (intracellular)
   Genes: CDHC01_1193 or MetaCyc_GHQ6_1226_MONOMER

46. ATP:cytidine 5'-phosphotransferase, EC 2.7.1.-, 2.7.1.48, 2.7.1.76
   H(+) + CMP + ADP <=> ATP + cytidine  (intracellular)

47. ATP:CDP phosphotransferase, EC 2.7.4.3, 2.7.4.6
   H(+) + CDP + ATP <=> CTP(3-) + ADP  (intracellular)
   Genes: CDHC01_1717 or MetaCyc_GHQ6_1757_MONOMER

48. CTP phosphohydrolase, EC 3.1.3.2, 3.1.3.8, 3.1.4.16, 3.1.4.37, 3.6.1.15, 3.6.1.28, 3.6.1.3, 3.6.1.5, 3.6.1.6, 3.6.1.9, 3.6.3.44, 3.6.4.1, 3.6.4.12, 3.6.4.13, 3.6.4.2, 3.6.4.8, 3.6.4.9
   H2O + CTP(3-) <=> H(+) + CDP + phosphate  (intracellular)

49. ATP:CMP phosphotransferase, EC 2.7.4.14, 2.7.4.25, 2.7.4.3
   CDP + ADP <=> ATP + CMP  (intracellular)
   Genes: CDHC01_1125 or MetaCyc_GHQ6_1157_MONOMER

Genes: CDHC01_1775, CDHC01_1778, CDHC01_1837, CDHC01_1450, CDHC01_1125, MetaCyc_GHQ6_1157_MONOMER, MetaCyc_GHQ6_1488_MONOMER, CDHC01_1410, MetaCyc_GHQ6_1448_MONOMER, CDHC01_1259, CDHC01_1260, MetaCyc_GHQ6_1293_MONOMER, MetaCyc_GHQ6_1294_MONOMER, CDHC01_1262, MetaCyc_GHQ6_1296_MONOMER, CDHC01_1261, MetaCyc_GHQ6_1295_MONOMER, CDHC01_1193, MetaCyc_GHQ6_1226_MONOMER, CDHC01_1990, MetaCyc_GHQ6_2045_MONOMER, CDHC01_1412, CDHC01_0384, CDHC01_0385, CDHC01_0487, CDHC01_1255, CDHC01_1717, MetaCyc_GHQ6_1757_MONOMER, CDHC01_2044, CDHC01_0581, CDHC01_1263, MetaCyc_GHQ6_599_MONOMER, CDHC01_2252, MetaCyc_GHQ6_2314_MONOMER, CDHC01_0406, MetaCyc_GHQ6_1821_MONOMER, MetaCyc_GHQ6_1824_MONOMER, MetaCyc_GHQ6_1892_MONOMER, MetaCyc_GHQ6_2102_MONOMER, CDHC01_0002, CDHC01_0214, CDHC01_0219, CDHC01_0289, CDHC01_0986, CDHC01_1019, CDHC01_1075, CDHC01_1510, CDHC01_1518, CDHC01_1703, CDHC01_1344, CDHC01_0823, CDHC01_1759, MetaCyc_GHQ6_1384_MONOMER, CDHC01_0631, CDHC01_0224, CDHC01_0738, MetaCyc_GHQ6_761_MONOMER, MetaCyc_GHQ6_649_MONOMER, CDHC01_1258, MetaCyc_GHQ6_1292_MONOMER, MetaCyc_GHQ6_212_MONOMER